P2_E9 (Mvgnu/glyclact): Methionine Metabolism
Organism: an organism or community that the file does not name
27 reactions and 19 genes.
The model file names no subsystems; reactions are grouped by the subsystem or pathway that their identifiers have in BiGG, VMH, KEGG or MetaCyc, so a group may be only a fragment of its pathway.

1. Acireductone dioxygenase (ARD_1), EC 1.13.11.54
   1,2-Dihydroxy-5-(methylthio)pent-1-en-3-one + O2 -> 4-Methylthio-2-oxobutanoate + Formate + H+  (cytosol)

2. Methionine transaminase (ARAT), EC 2.6.1.5, 2.6.1.57
   4-Methylthio-2-oxobutanoate + L-Glutamate <-> 2-Oxoglutarate + H+ + L-Methionine  (cytosol)

3. Methionine adenosyltransferase (METAT), EC 2.5.1.6
   ATP + H2O + L-Methionine -> S-Adenosyl-L-methionine + Phosphate + Diphosphate  (cytosol)
   Genes: OECLPOMC_02400

4. Cytosine 5 methyltransferase (CYTOM), EC 2.1.1.37
   S-Adenosyl-L-methionine + Cytosine <-> 5-Methylcytosine + S-Adenosyl-L-homocysteine + H+  (cytosol)

5. S-adenosylhomocysteine nucleosidase (AHCYSNS), EC 3.2.2.9
   S-Adenosyl-L-homocysteine + H2O -> Adenine + S-Ribosyl-L-homocysteine  (cytosol)
   Genes: OECLPOMC_00453

6. S-ribosylhomocysteine cleavage enzyme (RHCCE), EC 4.4.1.21
   S-Ribosyl-L-homocysteine -> 4,5-dihydroxy-2,3-pentanedione + L-Homocysteine  (cytosol)
   Genes: OECLPOMC_00455

7. Autoinducer-2 kinase (AI2K)
   ATP + 4,5-dihydroxy-2,3-pentanedione -> ADP + (4S)-4-hydroxy-5-phosphonooxypentane-2,3-dione + H+  (cytosol)

8. Phospho-AI-2 isomerase (PAI2I)
   (4S)-4-hydroxy-5-phosphonooxypentane-2,3-dione -> 3-hydroxy-5-phosphonooxypentane-2,4-dione  (cytosol)

9. 3-hydroxy-2,4-pentadione 5-phosphate thiolase (PAI2T)
   Coenzyme A + 3-hydroxy-5-phosphonooxypentane-2,4-dione -> Acetyl-CoA + Dihydroxyacetone phosphate  (cytosol)

10. Homoserine O trans acetylase (HSERTA), EC 2.3.1.31
   Acetyl-CoA + L-Homoserine -> O Acetyl L homoserine + Coenzyme A  (cytosol)
   Genes: OECLPOMC_00683

11. O acetylhomoserine  thiol  lyase (AHSERL2), EC 2.5.1.49
   O Acetyl L homoserine + Hydrogen sulfide -> Acetate + H+ + L-Homocysteine  (cytosol)
   Genes: OECLPOMC_00686 or OECLPOMC_01074 or OECLPOMC_01413

12. Metb1 (rev) (METB1), EC 2.5.1.48
   O Acetyl L homoserine + L-Cysteine <-> Acetate + L-Cystathionine + H+  (cytosol)
   Genes: OECLPOMC_01413

13. Cystathionine g lyase (CYSTGL), EC 4.4.1.1
   L-Cystathionine + H2O -> 2-Oxobutanoate + L-Cysteine + Ammonium  (cytosol)
   Genes: OECLPOMC_01413

14. O-succinylhomoserine lyase (L-cysteine) (SHSL1), EC 2.5.1.48
   L-Cysteine + O-Succinyl-L-homoserine -> L-Cystathionine + H+ + Succinate  (cytosol)
   Genes: OECLPOMC_01413

15. Cystathionine b-lyase (CYSTL), EC 4.4.1.8
   L-Cystathionine + H2O -> L-Homocysteine + Ammonium + Pyruvate  (cytosol)
   Genes: OECLPOMC_01075

16. Adenosylhomocysteinase (AHCi), EC 3.3.1.1
   S-Adenosyl-L-homocysteine + H2O <-> Adenosine + L-Homocysteine  (cytosol)
   Genes: OECLPOMC_00070

17. Homocysteine S-methyltransferase (HCYSMT), EC 2.1.1.10
   S-Adenosyl-L-methionine + L-Homocysteine -> S-Adenosyl-L-homocysteine + H+ + L-Methionine  (cytosol)
   Genes: OECLPOMC_01864 or OECLPOMC_02353

18. Methionine g lyase (METGL), EC 4.4.1.11
   H2O + L-Methionine -> 2-Oxobutanoate + Methanethiol + Ammonium  (cytosol)
   Genes: OECLPOMC_01413

19. Methionine oxidation (spontaneous) (METOX1s)
   Hydrogen peroxide + L-Methionine -> H2O + L-Methionine Sulfoxide  (cytosol)
   Genes: none (spontaneous)

20. L-methionine-S-oxide reductase (METSOXR1), EC 1.8.4.13, 1.8.4.14
   L-Methionine Sulfoxide + Reduced thioredoxin -> H2O + L-Methionine + Oxidized thioredoxin  (cytosol)
   Genes: OECLPOMC_00008 or OECLPOMC_01609 or OECLPOMC_02014 or OECLPOMC_02409 or (OECLPOMC_00008 and OECLPOMC_02409) or (OECLPOMC_01609 and OECLPOMC_02409) or (OECLPOMC_02014 and OECLPOMC_02409)

21. Methionine oxidation 2 (spontaneous) (METOX2s)
   Hydrogen peroxide + L-Methionine -> H2O + L-methionine-R-sulfoxide  (cytosol)
   Genes: none (spontaneous)

22. L-methionine-R-sulfoxide reductase (METSOXR2), EC 1.8.4.14
   L-methionine-R-sulfoxide + Reduced thioredoxin -> H2O + L-Methionine + Oxidized thioredoxin  (cytosol)
   Genes: OECLPOMC_00008 or OECLPOMC_00430 or OECLPOMC_01609 or OECLPOMC_02014 or OECLPOMC_02409 or (OECLPOMC_00008 and OECLPOMC_02409) or (OECLPOMC_00430 and OECLPOMC_01609) or (OECLPOMC_02014 and OECLPOMC_02409)

23. MS_1
   L-Homocysteine + 5 Methyltetrahydropteroyltri L glutamate C25H36N8O12 <-> Tetrahydropteroyltri L glutamate C24H34N8O12 + L-Methionine  (cytosol)

24. Methionine synthase (METS), EC 2.1.1.13
   5-Methyltetrahydrofolate + L-Homocysteine -> H+ + L-Methionine + 5,6,7,8-Tetrahydrofolate  (cytosol)
   Genes: OECLPOMC_00157 or OECLPOMC_00158 or OECLPOMC_00267

25. 5 methyltetrahydropteroyltriglutamate homocysteine S methyltransferase (MHPGLUT), EC 2.1.1.14
   L-Homocysteine + 5 Methyltetrahydropteroyltri L glutamate C25H36N8O12 -> Tetrahydropteroyltri L glutamate C24H34N8O12 + L-Methionine  (cytosol)
   Genes: OECLPOMC_00157 or OECLPOMC_00158

26. O-succinylhomoserine lyase (H2S) (SHSL2r), EC 2.5.1.-, 2.5.1.48
   Hydrogen sulfide + O-Succinyl-L-homoserine <-> H+ + L-Homocysteine + Succinate  (cytosol)
   Genes: OECLPOMC_01413

27. O succinylhomoserine lyase  elimination   reversible (SHSL4r), EC 2.5.1.48, 4.2.99.9
   H2O + O-Succinyl-L-homoserine -> 2-Oxobutanoate + H+ + Ammonium + Succinate  (cytosol)
   Genes: OECLPOMC_01413

Genes: OECLPOMC_00453, OECLPOMC_00070, OECLPOMC_00686, OECLPOMC_01074, OECLPOMC_01413, OECLPOMC_01075, OECLPOMC_01864, OECLPOMC_02353, OECLPOMC_00683, OECLPOMC_02400, OECLPOMC_00157, OECLPOMC_00158, OECLPOMC_00267, OECLPOMC_00008, OECLPOMC_01609, OECLPOMC_02014, OECLPOMC_02409, OECLPOMC_00430, OECLPOMC_00455